Gut microbiome atlas model msp_1081: Reactions with no subsystem (part 2 of 2)
Organism: Fusobacterium gonidiaformans (metagenomic species pangenome msp_1081)
399 reactions.

- H2O + Digalactosylceramide → Galactose + Cerebroside in the cytosol. Digalactosylceramide galactohydrolase (EC 3.2.1.22), no gene assigned.
- H+ + L-Glutaminyl-peptide → NH3 + 5-Oxoprolyl-peptide in the cytosol. L-Glutaminyl-peptide gamma-gluramyltransferase (cyclizing) (EC 2.3.2.5), no gene assigned.
- H2O + N-Acetylmuramoyl-Ala ⇌ L-Alanine + N-Acetyl-D-muramoate in the cytosol. N-Acetylmuramoyl-Ala amidohydrolase (EC 3.5.1.28), no gene assigned.
- L-Alanine + GSH ⇌ Cys-Gly + 5-L-Glutamyl-L-alanine in the cytosol. g-glutamyltransferase (EC 2.3.2.2), no gene assigned.
- H2O + N-Acetylmuramoyl-Ala ⇌ L-Alanine + N-Acetylmuramate in the cytosol. N-Acetylmuramoyl-Ala amidohydrolase (EC 3.5.1.28), no gene assigned.
- H2O + Globoside → N-Acetyl-D-chondrosamine + Trihexosylceramide in the cytosol. Trihexosylceramide N-acetylhexosaminohydrolase (EC 3.2.1.52), no gene assigned.
- 3-Phospho-D-erythronate ⇌ H2O + Phosphoenol-4-deoxy-3-tetrulosonate in the cytosol. 3-Phospho-D-erythronate hydro-lyase (EC 4.2.1.11), no gene assigned.
- NADP + Phosphate + L-Glutamate1-semialdehyde ⇌ NADPH + L-Glutamyl 1-phosphate in the cytosol. (S)-4-Amino-5-oxopentanoate:NADP+ 5-oxidoreductase (EC 1.2.1.41), no gene assigned.
- H2O + ATP + Selenomethionine ⇌ Phosphate + PPi + Se-Adenosylselenomethionine in the cytosol. ATP:L-methione S-adenosyltransferase (EC 2.5.1.6), no gene assigned.
- NADPH + H+ + GDP-4-oxo-L-rhamnose → NADP + GDP-L-rhamnose in the cytosol. dTDP-6-deoxy-L-mannose:NADP+ 4-oxidoreductase (EC 1.1.1.133), no gene assigned.
- NAD + 5beta-Cholestane-3alpha,7alpha,26-triol ⇌ NADH + H+ + 3alpha,7alpha-Dihydroxy-5beta-cholestan-26-al in the cytosol. rxn03282 (EC 1.1.1.1), no gene assigned.
- ATP + NH3 + Undecaprenyl-diphospho-N-acetylmuramoyl--N-acetylglucosamine-L-ala-D-glu-meso-2-6-diaminopimeloyl-D-ala-D-ala → ADP + Phosphate + H+ + Undecaprenyl-diphospho-N-acetylmuramoyl-(N-acetylglucosamine)-L-alanyl-D-glutaminyl-meso-2,6-diaminopimeloyl-D-alanyl-D-alanine in the cytosol. Undecaprenyl-diphospho-N-acetylmuramoyl-(N-acetylglucosamine)- (EC 6.3.1.2), no gene assigned.
- H2O + GA1 → Galactose + GA2 in the cytosol. Gal-beta1->3GalNAc-beta1->4Gal-beta1->4Glc-beta1->1'Cer (EC 3.2.1.23), no gene assigned.
- H2O + GA2 → N-Acetyl-D-chondrosamine + LacCer in the cytosol. beta-D-Galactosyl-1,4-beta-D-glucosylceramide (EC 3.2.1.52), no gene assigned.
- HCN + Thioglycol ⇌ H+ + Ethanol + Thiocyanate in the cytosol. Mercaptoethanol:cyanide sulfurtransferase (EC 2.8.1.2), no gene assigned.
- trans-3-Chloro-2-propene-1-ol → 2 H+ + 3-Chloroallyl aldehyde in the cytosol. rxn03548 (EC 1.1.1.1), no gene assigned.
- cis-3-Chloro-2-propene-1-ol → 2 H+ + 3-Chloroallyl aldehyde in the cytosol. rxn03549 (EC 1.1.1.1), no gene assigned.
- Isopentenyldiphosphate + all-trans-Hexaprenyl diphosphate → PPi + all-trans-Heptaprenyl diphosphate in the cytosol. trans-hexaprenyltranstransferase (EC 2.5.1.30), no gene assigned.
- Undecaprenylphosphate + UDP-N-acetylmuramoyl-L-alanyl-D-glutamyl-L-lysyl-D-alanyl-D-alanine ⇌ UMP + N-acetylmuramoyl-L-alanyl-D-glutamyl-L-lysyl-D-alanyl-D-alanine-diphosphoundecaprenol in the cytosol. UDPMurAc(oyl-L-Ala-D-gamma-Glu-L-Lys-D-Ala-D-Ala):undecaprenyl- (EC 2.7.8.13), no gene assigned.
- UDP-N-acetylglucosamine + N-acetylmuramoyl-L-alanyl-D-glutamyl-L-lysyl-D-alanyl-D-alanine-diphosphoundecaprenol ⇌ UDP + Undecaprenyl-diphospho-N-acetylmuramoyl-(N-acetylglucosamine)-L-alanyl-D-glutamyl-L-lysyl-D-alanyl-D-alanine in the cytosol. UDP-N-acetylglucosamine-N-acetylmuramyl-(pentapeptide)pyrophosphoryl-undecaprenol N-acetylglucosamine transferase (EC 2.4.1.227), no gene assigned.
- ATP + NH3 + Undecaprenyl-diphospho-N-acetylmuramoyl-(N-acetylglucosamine)-L-alanyl-D-glutamyl-L-lysyl-D-alanyl-D-alanine → ADP + Phosphate + H+ + Undecaprenyl-diphospho-N-acetylmuramoyl-(N-acetylglucosamine)-L-alanyl-D-glutaminyl-L-lysyl-D-alanyl-D-alanine in the cytosol. Undecaprenyl-diphospho-N-acetylmuramoyl-(N-acetylglucosamine)- (EC 6.3.1.2), no gene assigned.
- NADPH + H+ + 2-Aminomalonate semialdehyde → NADP + L-Serine in the cytosol. L-serine:NADP+ 3-oxidoreductase (EC 1.1.1.276), no gene assigned.
- L-Serine + CDP-diacylglycerol → CMP + phosphatidylserine (Ecoli) in the cytosol. Phosphatidylserine syntase (Ecoli) (EC 2.7.8.8), no gene assigned.
- H+ + phosphatidylserine (Ecoli) → CO2 + Phosphatidylethanolamine (Ecoli) in the cytosol. Phosphatidylserine decarboxylase (Ecoli) (EC 4.1.1.65), no gene assigned.
- TPP + D-Xylulose5-phosphate ⇌ Glyceraldehyde3-phosphate + 2-(1,2-Dihydroxyethyl)-TPP in the cytosol. D-xylulose-5-phosphate:thiamin diphosphate (EC 2.2.1.1, 2.2.1.3), no gene assigned.
- TPP + Sedoheptulose7-phosphate ⇌ ribose-5-phosphate + 2-(1,2-Dihydroxyethyl)-TPP in the cytosol. D-Sedoheptulose-7-phosphate:thiamin diphosphate (EC 2.2.1.1), no gene assigned.
- NADPH + H+ + CoA-disulfide → NADP + 2 CoA in the cytosol. CoA:NADP+ oxidoreductase (EC 1.8.1.14), no gene assigned.
- Isopentenyldiphosphate + all trans Decaprenyl diphosphate → PPi + Bactoprenyl diphosphate in the cytosol. di-trans,poly-cis-decaprenyl-diphosphate:isopentenyl-diphosphate (EC 2.5.1.31), no gene assigned.
- Undecaprenyl-diphospho-N-acetylmuramoyl--N-acetylglucosamine-L-ala-D-glu-meso-2-6-diaminopimeloyl-D-ala-D-ala + two linked disacharide pentapeptide murein units (uncrosslinked, middle of chain) ⇌ Bactoprenyl diphosphate + three linked disacharide pentapeptide murein units (uncrosslinked, middle of chain) in the cytosol. murein polymerizing transglycosylase 2 (three linked units), no gene assigned.
- three linked disacharide pentapeptide murein units (uncrosslinked, middle of chain) ⇌ 2 D-Alanine + three disacharide linked murein units (pentapeptide crosslinked tetrapeptide (A2pm->D-ala) tetrapeptide corsslinked tetrapeptide (A2pm->D-ala)) (middle of chain) in the cytosol. murein crosslinking transpeptidase 1A:(A2pm->D-ala) (periplasm), no gene assigned.
- H2O + O2 + D-Alanine → NH3 + Pyruvate + H2O2 in the cytosol. D-alanine:oxygen oxidoreductase (deaminating) (EC 1.4.3.3, 1.4.3.19), no gene assigned.
- H2O + two disacharide linked murein units, pentapeptide crosslinked tetrapeptide (A2pm->D-ala) (middle of chain) ⇌ D-Alanine + two disacharide linked murein units, tetrapeptide corsslinked tetrapeptide (A2pm->D-ala) (middle of chain) in the cytosol. murein D,D-carboxypeptidase (murein5px4p) (periplasm) (EC 3.4.16.4), no gene assigned.
- H2O + three disacharide linked murein units (pentapeptide crosslinked tetrapeptide (A2pm->D-ala) tetrapeptide corsslinked tetrapeptide (A2pm->D-ala)) (middle of chain) ⇌ D-Alanine + three disacharide linked murein units (tetrapeptide crosslinked tetrapeptide (A2pm->D-ala) & tetrapeptide corsslinked tetrapeptide (A2pm->D-ala)) (middle of chain) in the cytosol. murein D,D-carboxypeptidase (murein5px4px4p) (periplasm) (EC 3.4.16.4), no gene assigned.
- H2O + two linked disacharide pentapeptide murein units (uncrosslinked, middle of chain) ⇌ D-Alanine + two linked disacharide pentapeptide and tetrapeptide murein units (uncrosslinked, middle of chain) in the cytosol. murein D,D-carboxypeptidase (murein5p5p) (periplasm) (EC 3.4.16.4), no gene assigned.
- H2O + two linked disacharide pentapeptide and tetrapeptide murein units (uncrosslinked, middle of chain) ⇌ D-Alanine + two linked disacharide tetrapeptide murein units (uncrosslinked, middle of chain) in the cytosol. murein D,D-carboxypeptidase (murein5p4p) (periplasm) (EC 3.4.16.4), no gene assigned.
- H2O + two linked disacharide pentapeptide and tripeptide murein units (uncrosslinked, middle of chain) ⇌ D-Alanine + two linked disacharide tetrapeptide and tripeptide murein units (uncrosslinked, middle of chain) in the cytosol. murein D,D-carboxypeptidase (murein5p3p) (periplasm) (EC 3.4.16.4), no gene assigned.
- H2O + two linked disacharide tetrapeptide and tripeptide murein units (uncrosslinked, middle of chain) ⇌ D-Alanine + two linked disacharide tripeptide murein units (uncrosslinked, middle of chain) in the cytosol. murein L,D-carboxypeptidase (murein4p3p) (periplasm) (EC 3.4.17.13), no gene assigned.
- H2O + two disacharide linked murein units, pentapeptide crosslinked tetrapeptide (A2pm->D-ala) (middle of chain) ⇌ two linked disacharide pentapeptide and tetrapeptide murein units (uncrosslinked, middle of chain) in the cytosol. murein D,D-endopeptidase (murein5px4p) (periplasm), no gene assigned.
- ATP + CoA + H+ + fa1 → PPi + AMP + fa1coa in the cytosol. FACOAL140(ISO) (EC 6.2.1.3), no gene assigned.
- ATP + CoA + H+ + fa4 → PPi + AMP + fa4coa in the cytosol. FACOAL150(anteiso) (EC 6.2.1.3), no gene assigned.
- ATP + CoA + H+ + fa3 → PPi + AMP + fa3coa in the cytosol. FACOAL150(ISO) (EC 6.2.1.3), no gene assigned.
- ATP + CoA + H+ + fa6 → PPi + AMP + fa6coa in the cytosol. FACOAL160(ISO) (EC 6.2.1.3), no gene assigned.
- ATP + CoA + H+ + fa12 → PPi + AMP + fa12coa in the cytosol. FACOAL170(anteiso) (EC 6.2.1.3), no gene assigned.
- ATP + CoA + H+ + fa11 → PPi + AMP + fa11coa in the cytosol. FACOAL170(ISO) (EC 6.2.1.3), no gene assigned.
- H2O2 + 2 Cl- + 2 RH ⇌ 2 H2O + 2 RCl in the cytosol. Chloride:hydrogen-peroxide oxidoreductase (EC 1.11.1.10), no gene assigned.
- H2O2 + Cl- + RH ⇌ 2 H2O + RCl in the cytosol. chloride:hydrogen-peroxide oxidoreductase (EC 1.11.1.10), no gene assigned.
- NADH + H+ + Ketone → NAD + Secondary alcohol in the cytosol. Secondary_alcohol:NAD+ oxidoreductase (EC 1.1.1.1), no gene assigned.
- 2 S-Adenosyl-L-methionine + S + Dethiobiotin → 2 L-Methionine + BIOT + 2 5'-Deoxyadenosine in the cytosol. Dethiobiotin:sulfur sulfurtransferase (EC 2.8.1.6), no gene assigned.
- S-Adenosyl-L-methionine + Dihydroflavodoxin + [Formate C-acetyltransferase]-glycine ⇌ L-Methionine + 5'-Deoxyadenosine + Flavodoxin semiquinone + [Formate C-acetyltransferase]-glycin-2-yl radical in the cytosol. Formate acetyltransferase-glycine (EC 1.97.1.4), no gene assigned.
- H2O + L-Methionine + trdox ⇌ trdrd + L-Methionine (S)-S-oxide in the cytosol. L-methionine:thioredoxin-disulfide S-oxidoreductase (EC 1.8.4.11, 1.8.4.13), no gene assigned.
- H2S2O3 + O-Acetyl-L-serine + trdrd → Acetate + Sulfite + L-Cysteine + trdox in the cytosol. cysteine synthase (Thiosulfate) (EC 4.2.99.8, 2.5.1.47, 2.5.1.49), no gene assigned.
- Glycine + H+ + L-Cysteine + D-Xylulose5-phosphate + O-Acetyl-L-homoserine → 3 H2O + CO2 + NH3 + Pyruvate + Acetate + GABA + 4-Methyl-5--2-phosphoethyl-thiazole in the cytosol. thiazole phosphate synthesis (xylulose 5-phosphate), yeast-specific, no gene assigned.
- H2O + trdox + Peptide-L-methionine ⇌ trdrd + Peptide-L-methionine (S)-S-oxide in the cytosol. peptide-L-methionine:thioredoxin-disulfide S-oxidoreductase (EC 1.8.4.11), no gene assigned.
- trdrd + Ribonucleoside diphosphate → H2O + 2'-Deoxyribonucleoside diphosphate + trdox in the cytosol. 2'-Deoxyribonucleoside diphosphate:oxidized-thioredoxin (EC 1.17.4.1), no gene assigned.
- H2O + trdox + Peptide-L-methionine ⇌ trdrd + Peptide-L-methionine (R)-S-oxide in the cytosol. peptide-methionine:thioredoxin-disulfide S-oxidoreductase (EC 1.8.4.12), no gene assigned.
- Ribonucleoside triphosphate + trdrd → H2O + 2'-Deoxyribonucleoside triphosphate + trdox in the cytosol. 2'-Deoxyribonucleoside triphosphate:oxydized-thioredoxin (EC 1.17.4.2), no gene assigned.
- H2O + L-Methionine + trdox ⇌ trdrd + L-Methionine (R)-S-oxide in the cytosol. L-methionine:thioredoxin-disulfide S-oxidoreductase [L-methionine (EC 1.8.4.14), no gene assigned.
- H2O + O2 + H+ + D-Amino acid → NH3 + H2O2 + 2-Oxo acid in the cytosol. D-Amino-acid:oxygen oxidoreductase (deaminating) (EC 1.4.3.3), no gene assigned.
- NADH + NH3 + 2-Oxo acid → H2O + NAD + alpha-Amino acid in the cytosol. rxn05778 (EC 1.4.1.1, 1.4.1.2, 1.4.1.3, 1.4.1.4, 1.4.1.5, 1.4.1.7, 1.4.1.8, 1.4.1.9, 1.4.1.10, 1.4.1.12, 1.4.1.15, 1.4.1.19, 1.4.1.20), no gene assigned.
- H2O + O2 + H+ + alpha-Amino acid → NH3 + H2O2 + 2-Oxo acid in the cytosol. rxn07053 (EC 1.4.3.1, 1.4.3.2, 1.4.3.3, 1.4.3.7, 1.4.3.11), no gene assigned.
- NADPH + NH3 + 2-Oxo acid → H2O + NADP + alpha-Amino acid in the cytosol. rxn05779 (EC 1.4.1.1, 1.4.1.2, 1.4.1.3, 1.4.1.4, 1.4.1.5, 1.4.1.7, 1.4.1.8, 1.4.1.9, 1.4.1.10, 1.4.1.12, 1.4.1.15, 1.4.1.19, 1.4.1.20), no gene assigned.
- O2 + (S)-2-Hydroxyacid → H2O2 + 2-Oxo acid in the cytosol. (S)-2-Hydroxy-acid:oxygen 2-oxidoreductase (EC 1.1.3.15), no gene assigned.
- NADH + H+ + trans-2,3-Dehydroacyl-[acyl-carrier protein] → NAD + Acyl-[acyl-carrier protein] in the cytosol. acyl-[acyl-carrier-protein]:NAD+ oxidoreductase (EC 1.3.1.9), no gene assigned.
- NADH + H+ + Q → NAD + QH2 in the cytosol. NADH:ubiquinone oxidoreductase (EC 1.6.5.3), no gene assigned.
- S-Adenosyl-L-methionine + DNA adenine → S-Adenosyl-homocysteine + H+ + DNA 6-methylaminopurine in the cytosol. rxn06285 (EC 2.1.1.72), no gene assigned.
- tRNA uridine → tRNA pseudouridine in the cytosol. tRNA-uridine uracilmutase (EC 5.4.99.12), no gene assigned.
- (R)-3-Hydroxyacyl-CoA ⇌ H2O + cis-2,3-Dehydroacyl-CoA in the cytosol. (3R)-3-Hydroxyacyl-CoA hydro-lyase (EC 4.2.1.17), no gene assigned.
- H2O + 6-Phospho-beta-D-galactoside → Alcohol + 6-Phospho-D-galactose in the cytosol. 6-Phospho-beta-D-galactoside 6-phosphogalactohydrolase (EC 3.2.1.85), no gene assigned.
- 5-10-Methylenetetrahydrofolate + FADH2 + tRNA UpsiC → FAD + Tetrahydrofolate + tRNA TpsiC in the cytosol. 5,10-Methylenetetrahydrofolate:tRNA-UpsiC (EC 2.1.1.74), no gene assigned.
- Base Q + tRNA guanine → H+ + Guanine + tRNA queuine in the cytosol. tRNA-guanine:queuine tRNA-ribosyltransferase (EC 2.4.2.29), no gene assigned.
- H2O + R-S-Glutathione ⇌ L-Glutamate + R-S-Alanylglycine in the cytosol. (5-Glutamyl)-peptide:amino-acid 5-glutamyltransferase (EC 2.3.2.2), no gene assigned.
- ATP + L-Glutamate + 10-Formyltetrahydrofolate → ADP + Phosphate + H+ + 10-Formyl-THF-L-glutamate in the cytosol. 10-Formyltetrahydrofolate:L-glutamate ligase (ADP-forming) (EC 6.3.2.12, 6.3.2.17), no gene assigned.
- ATP + L-Glutamate + 10-Formyl-THF-L-glutamate → ADP + Phosphate + H+ + 10-Formyl-THF-polyglutamate in the cytosol. 10-Formyltetrahydrofolyl L-glutamate:L-glutamate gamma-ligase (EC 6.3.2.17), no gene assigned.
- L-Glutamate + Aromatic oxo acid → 2-Oxoglutarate + 3 H+ + Aromatic amino acid in the cytosol. Aromatic-amino-acid:2-oxoglutarate aminotransferase (EC 2.6.1.57), no gene assigned.
- 2-Oxoglutarate + 4-Hydroxy-L-glutamate ⇌ L-Glutamate + 4-Hydroxy-2-oxoglutarate in the cytosol. 4-Hydroxy-L-glutamate:2-oxoglutarate aminotransferase (EC 2.6.1.23, 2.6.1.1), no gene assigned.
- L-Glutamate + H+ + L-3-Cyanoalanine → H2O + CO2 + gamma-Glutamyl-3-aminopropiononitrile in the cytosol. (5-Glutamyl)-peptide:amino-acid 5-glutamyltransferase (EC 2.3.2.2), no gene assigned.
- H2O + S-(2-Hydroxyacyl)glutathione → GSH + 2-Hydroxy carboxylate in the cytosol. S-(2-Hydroxyacyl)glutathione hydrolase (EC 3.1.2.6), no gene assigned.
- 2 GSH + 2 H+ + Arsenate ⇌ H2O + Oxidized glutathione + Arsenite in the cytosol. arsenate reductase (EC 1.20.4.1), no gene assigned.
- H+ + Amino acid + (5-L-Glutamyl)-peptide ⇌ Peptide + 5-L-Glutamyl amino acid in the cytosol. (5-Glutamyl)-peptide:amino-acid 5-glutamyltransferase (EC 2.3.2.2), no gene assigned.
- H+ + Se-Methylselenocysteine + (5-L-Glutamyl)-peptide ⇌ 5-L-Glutamyl-Se-methylselenocysteine + Peptide in the cytosol. (5-Glutamyl)-peptide:amino-acid 5-glutamyltransferase (EC 2.3.2.2), no gene assigned.
- H2O + N-Substituted aminoacyl-tRNA → H+ + tRNA + N-Substituted amino acid in the cytosol. Aminoacyl-tRNA aminoacylhydrolase (EC 3.1.1.29), no gene assigned.
- H2O + DGDG → Galactose + MGDG in the cytosol. Digalactosyl-diacylglycerol galactohydrolase (EC 3.2.1.22), no gene assigned.
- Lecithin + Retinol-(cellular-retinol-binding-protein) ⇌ 3-Lysolecithin + Retinyl-ester-(cellular-retinol-binding-protein) in the cytosol. Phosphatidylcholine:retinol-(cellular-retinol-binding-protein) (EC 2.3.1.135), no gene assigned.
- H2O + GM1 → Galactose + GM2 in the cytosol. D-Galactosyl-N-acetyl-D-galactosaminyl-(N-acetylneuraminyl)-D- (EC 3.2.1.23), no gene assigned.
- H2O + Cyanoglycoside → D-Glucose + Cyanohydrin in the cytosol. Cyanoglycoside glucohydrolase (EC 3.2.1.21), no gene assigned.
- cis-3-Chloro-2-propene-1-ol → 2 H+ + cis-3-Chloroallyl aldehyde in the cytosol. rxn06889 (EC 1.1.1.1), no gene assigned.
- H2O + Formyl-L-methionyl peptide ⇌ Formate + H+ + Methionyl peptide in the cytosol. Formyl-L-methionyl peptide amidohydrolase (EC 3.5.1.88), no gene assigned.
- 2 H+ + O2- + Reduced rubredoxin ⇌ H2O2 + Oxidized rubredoxin in the cytosol. rubredoxin:superoxide oxidoreductase (EC 1.15.1.2), no gene assigned.
- H2O + Amide → NH3 + Carboxylic acid in the cytosol. rxn07056 (EC 3.5.1.1, 3.5.1.2, 3.5.1.3, 3.5.1.4, 3.5.1.5, 3.5.1.6, 3.5.1.12, 3.5.1.19, 3.5.1.20, 3.5.1.29, 3.5.1.30, 3.5.1.35, 3.5.1.38, 3.5.1.42, 3.5.1.43, 3.5.1.44), no gene assigned.
- 2 GTP ⇌ 2 PPi + cdiGMP in the cytosol. rxn07846 (EC 4.6.1.-), no gene assigned.
- ATP + H+ + ddca + 2-Acyl-sn-glycero-3-phosphoethanolamine dodecanoyl → PPi + AMP + phosphatidylethanolamine didodecanoyl in the cytosol. 2-acyl-glycerophospho-ethanolamine acyltransferase (n-C12:0) (EC 2.3.1.40), no gene assigned.
- ATP + H+ + Myristic acid + 2-Acyl-sn-glycero-3-phosphoethanolamine tetradecanoyl → PPi + AMP + phosphatidylethanolamine ditetradecanoyl in the cytosol. 2-acyl-glycerophospho-ethanolamine acyltransferase (n-C14:0) (EC 2.3.1.40), no gene assigned.
- ATP + H+ + Palmitate + 2-Acyl-sn-glycero-3-phosphoethanolamine (n-C16:0) → PPi + AMP + phosphatidylethanolamine dihexadecanoyl in the cytosol. 2-acyl-glycerophospho-ethanolamine acyltransferase (n-C16:0) (EC 2.3.1.40), no gene assigned.
- ATP + H+ + ocdca + 2-Acyl-sn-glycero-3-phosphoethanolamine (n-C18:0) → PPi + AMP + phosphatidylethanolamine dioctadecanoyl in the cytosol. 2-acyl-glycerophospho-ethanolamine acyltransferase (n-C18:0) (EC 2.3.1.40), no gene assigned.
- ATP + H+ + ddca + 2-Acyl-sn-glycero-3-phosphoglycerol dodecanoyl → PPi + AMP + Phosphatidylglycerol didodecanoyl in the cytosol. 2-acyl-glycerophospho-glycerol acyltransferase (n-C12:0) (EC 2.3.1.40), no gene assigned.
- ATP + H+ + Myristic acid + 2-Acyl-sn-glycero-3-phosphoglycerol tetradecanoyl → PPi + AMP + Phosphatidylglycerol ditetradecanoyl in the cytosol. 2-acyl-glycerophospho-glycerol acyltransferase (n-C14:0) (EC 2.3.1.40), no gene assigned.
- ATP + H+ + Palmitate + 2-Acyl-sn-glycero-3-phosphoglycerol hexadecanoyl → PPi + AMP + Phosphatidylglycerol dihexadecanoyl in the cytosol. 2-acyl-glycerophospho-glycerol acyltransferase (n-C16:0) (EC 2.3.1.40), no gene assigned.
- ATP + H+ + ocdca + 2-Acyl-sn-glycero-3-phosphoglycerol octadecanoyl → PPi + AMP + Phosphatidylglycerol dioctadecanoyl in the cytosol. 2-acyl-glycerophospho-glycerol acyltransferase (n-C18:0) (EC 2.3.1.40), no gene assigned.
- NADPH + H+ + 3-oxo-cis-dodec-5-enoyl-[acyl-carrier protein] → NADP + (R)-3-hydroxy-cis-dodec-5-enoyl-[acyl-carrier protein] in the cytosol. 3-oxoacyl-[acyl-carrier-protein] reductase (n-C12:1) (EC 1.1.1.100), no gene assigned.
- NADPH + H+ + 3-oxo-cis-myristol-7-eoyl-[acyl-carrier protein] → NADP + (R)-3-hydroxy-cis-myristol-7-eoyl-[acyl-carrier protein] in the cytosol. 3-oxoacyl-[acyl-carrier-protein] reductase (n-C14:1) (EC 1.1.1.100), no gene assigned.
- NADPH + H+ + 3-oxo-cis-palm-9-eoyl-[acyl-carrier protein] → NADP + (R)-3-hydroxy-cis-palm-9-eoyl-[acyl-carrier protein] in the cytosol. 3-oxoacyl-[acyl-carrier-protein] reductase (n-C16:1) (EC 1.1.1.100), no gene assigned.
- NADPH + H+ + 3-Oxooctadecanoyl-[acyl-carrier protein] → NADP + R-3-Hydroxyoctadecanoyl-acyl-carrierprotein- in the cytosol. 3-oxoacyl-[acyl-carrier-protein] reductase (n-C18:0) (EC 1.1.1.100), no gene assigned.
- NADPH + H+ + 3-oxo-cis-vacc-11-enoyl-[acyl-carrier protein] → NADP + (R)-3-hydroxy-cis-vacc-11-enoyl-[acyl-carrier protein] in the cytosol. 3-oxoacyl-[acyl-carrier-protein] reductase (n-C18:1) (EC 1.1.1.100), no gene assigned.
- NADPH + H+ + Acetoacetyl-ACP → NADP + (R)-3-Hydroxyacyl-[acyl-carrier protein] in the cytosol. 3-oxoacyl-[acyl-carrier-protein] reductase (n-C4:0) (EC 1.1.1.100), no gene assigned.
- H2O + N-Acetyl-D-galactosamine 1-phosphate → Phosphate + H+ + N-Acetyl-D-chondrosamine in the cytosol. N-acetyl-D-galactosamine 1-phosphatase (periplasm) (EC 3.1.3.10), no gene assigned.
- H2O + N-Acetyl-D-glucosamine1-phosphate → Phosphate + H+ + N-Acetyl-D-glucosamine in the cytosol. N-acetyl-D-glucosamine 1-phosphatase (periplasm) (EC 3.1.3.10), no gene assigned.
- S-Adenosyl-L-methionine + S + Dethiobiotin → L-Methionine + H+ + BIOT + 5'-Deoxyadenosine in the cytosol. Biotin synthase (EC 2.8.1.6), no gene assigned.
- ATP + 1,2-Diacyl-sn-glycerol didodecanoyl → ADP + 1,2-didodecanoyl-sn-glycerol 3-phosphate in the cytosol. diacylglycerol kinase (n-C12:0) (EC 2.7.1.107), no gene assigned.
- ATP + 1,2-Diacyl-sn-glycerol ditetradecanoyl → ADP + 1,2-ditetradecanoyl-sn-glycerol 3-phosphate in the cytosol. diacylglycerol kinase (n-C14:0) (EC 2.7.1.107), no gene assigned.
- ATP + 1,2-Diacyl-sn-glycerol ditetradec-7-enoyl → ADP + 1,2-ditetradec-7-enoyl-sn-glycerol 3-phosphate in the cytosol. diacylglycerol kinase (n-C14:1) (EC 2.7.1.107), no gene assigned.
- ATP + 1,2-Diacyl-sn-glycerol dihexadecanoyl → ADP + 1,2-dihexadecanoyl-sn-glycerol 3-phosphate in the cytosol. diacylglycerol kinase (n-C16:0) (EC 2.7.1.107), no gene assigned.
- ATP + 1,2-Diacyl-sn-glycerol dihexadec-9-enoyl → ADP + 1,2-dihexadec-9-enoyl-sn-glycerol 3-phosphate in the cytosol. diacylglycerol kinase (n-C16:1) (EC 2.7.1.107), no gene assigned.
- ATP + 1,2-Diacyl-sn-glycerol dioctadecanoyl → ADP + 1,2-dioctadecanoyl-sn-glycerol 3-phosphate in the cytosol. diacylglycerol kinase (n-C18:0) (EC 2.7.1.107), no gene assigned.
- ATP + 1,2-Diacyl-sn-glycerol dioctadec-11-enoyl → ADP + 1,2-dioctadec-11-enoyl-sn-glycerol 3-phosphate in the cytosol. diacylglycerol kinase (n-C18:1) (EC 2.7.1.107), no gene assigned.
- NADH + H+ + trans-3-cis-5-dodecenoyl-[acyl-carrier protein] → NAD + cis-dodec-5-enoyl-[acyl-carrier protein] in the cytosol. enoyl-[acyl-carrier-protein] reductase (NADH) (n-C12:1) (EC 1.3.1.9), no gene assigned.
- NADH + H+ + trans-3-cis-7-myristoleoyl-[acyl-carrier protein] → NAD + Tetradecenoyl-ACP in the cytosol. enoyl-[acyl-carrier-protein] reductase (NADH) (n-C14:1) (EC 1.3.1.9), no gene assigned.
- NADH + H+ + trans-3-cis-9-palmitoleoyl-[acyl-carrier protein] → NAD + Hexadecenoyl-ACP in the cytosol. enoyl-[acyl-carrier-protein] reductase (NADH) (n-C16:1) (EC 1.3.1.9), no gene assigned.
- NADH + H+ + trans-octadec-2-enoyl-[acyl-carrier protein] → NAD + Octadecanoyl-ACP in the cytosol. enoyl-[acyl-carrier-protein] reductase (NADH) (n-C18:0) (EC 1.3.1.9), no gene assigned.
- NADH + H+ + trans-3-cis-11-vacceoyl-[acyl-carrier protein] → NAD + Octadecenoyl-ACP in the cytosol. enoyl-[acyl-carrier-protein] reductase (NADH) (n-C18:1) (EC 1.3.1.9), no gene assigned.
- H2O + (2E)-Octadecenoyl-CoA → (S)-3-Hydroxyoctadecanoyl-CoA in the cytosol. 3-hydroxyacyl-CoA dehydratase (3-hydroxyoctadecanoyl-CoA) (EC 4.2.1.17), no gene assigned.
- ATP + CoA + H+ + Decanoate → PPi + AMP + Decanoyl-CoA in the cytosol. fatty-acid-CoA ligase (decanoate transport via vectoral Co-A coupling) (EC 6.2.1.3), no gene assigned.
- ATP + CoA + H+ + ddca → PPi + AMP + Lauroyl-CoA in the cytosol. fatty-acid-CoA ligase (dodecanoate transport via vectoral Co-A coupling) (EC 6.2.1.3), no gene assigned.
- ATP + CoA + H+ + ocdca → PPi + AMP + strcoa in the cytosol. fatty-acid-CoA ligase (octadecanoate transport via vectoral Co-A coupling) (EC 6.2.1.3), no gene assigned.
- ATP + CoA + H+ + Hexanoate → PPi + AMP + Hexanoyl-CoA in the cytosol. fatty-acid-CoA ligase (hexanoate transport via vectoral Co-A coupling) (EC 6.2.1.3), no gene assigned.
- ATP + CoA + H+ + octanoate → PPi + AMP + Octanoyl-CoA in the cytosol. fatty-acid-CoA ligase (octanoate transport via vectoral Co-A coupling) (EC 6.2.1.3), no gene assigned.
- H2O + D-Galactose 1-phosphate → Phosphate + H+ + Galactose in the cytosol. D-galactose 1-phosphatase (EC 3.1.3.10), no gene assigned.
- H2O + Glycerophosphoserine → L-Serine + Glycerol-3-phosphate in the cytosol. Glycerophosphodiester phosphodiesterase (Glycerophosphoserine) (EC 3.1.4.46), no gene assigned.
- H2O + Glycerophosphoglycerol → Glycerol-3-phosphate + Glycerol in the cytosol. Glycerophosphodiester phosphodiesterase (Glycerophosphoglycerol) (EC 3.1.4.46), no gene assigned.
- L-Lactate + Ubiquinone-8 → Pyruvate + Ubiquinol-8 in the cytosol. L-Lactate dehydrogenase (ubiquinone) (EC 1.1.2.3), no gene assigned.
- L-Lactate + Menaquinone 8 → Pyruvate + Menaquinol 8 in the cytosol. L-Lactate dehydrogenase (menaquinone) (EC 1.1.2.3), no gene assigned.
- ATP + L-Lysine + H+ + tRNA(Lys) → PPi + AMP + L-Lysine-tRNA (Lys) in the cytosol. Lysyl-tRNA synthetase (EC 6.1.1.6), no gene assigned.
- H2O + two disacharide linked murein units, pentapeptide crosslinked tetrapeptide (A2pm->D-ala) (middle of chain) ⇌ Ala-Ala + two disacharide linked murein units, tripeptide crosslinked tetrapeptide (A2pm->D-ala) (middle of chain) in the cytosol. murein L,D-carboxypeptidase (murein5px4p) (periplasm) (EC 3.4.17.13), no gene assigned.
- H2O + two linked disacharide pentapeptide murein units (uncrosslinked, middle of chain) ⇌ Ala-Ala + two linked disacharide pentapeptide and tripeptide murein units (uncrosslinked, middle of chain) in the cytosol. murein L,D-carboxypeptidase (murein5p5p) (periplasm) (EC 3.4.17.13), no gene assigned.
- Amylose ⇌ Glycogen in the cytosol. 1,4-alpha-glucan branching enzyme (EC 2.4.1.18), no gene assigned.
- Phosphate + H+ + Glycogen ⇌ Glucose-1-phosphate + glycogen(n-1) in the cytosol. cpd00155 phosphorylase (EC 2.4.1.1), no gene assigned.
- Phosphate + H+ + branching glycogen ⇌ Glucose-1-phosphate + glycogen(n-1)branch in the cytosol. glycogen phosphorylase (EC 2.4.1.1), no gene assigned.
- ADPglucose + glycogen(n-1) ⇌ ADP + Glycogen in the cytosol. glycogen synthase (ADPGlc) (EC 2.4.1.21), no gene assigned.
- Glycogen ⇌ branching glycogen in the cytosol. 1,4-alpha-glucan branching enzyme (glycogen -> bglycogen) (EC 2.4.1.18), no gene assigned.
- NADH + L-Glutamyl 5-phosphate ⇌ NAD + Phosphate + L-Glutamate5-semialdehyde in the cytosol. glutamate-5-semialdehyde dehydrogenase (EC 1.2.1.41), no gene assigned.
- ATP + CoA + H+ + hexacosanoate → PPi + AMP + Hexacosanoyl-CoA in the cytosol. fatty-acid--CoA ligase (n-C26:0), peroxisomal (EC 6.2.1.3), no gene assigned.
- ATP + CoA + H+ + tetracosanoate → PPi + AMP + Lignoceroyl-CoA in the cytosol. fatty-acid--CoA ligase (n-C24:0), peroxisomal (EC 6.2.1.3), no gene assigned.
- H2O + Octadecynoyl-ACP → H+ + ACP + octadecynoate in the cytosol. fatty-acyl-ACP hydrolase (EC 3.1.2.14), no gene assigned.
- ATP + CoA + H+ + octadecynoate → PPi + AMP + Octadecynoyl-CoA in the cytosol. fatty-acid--CoA ligase (octadecynoate) (EC 6.2.1.3), no gene assigned.
- H2O + trans-Hexacos-2-enoyl-CoA ⇌ (S)-3-Hydroxyhexacosyl-CoA in the cytosol. 3-hydroxyacyl-CoA dehydratase (3-hydroxyhexacosyl-CoA), peroxisomal (EC 4.2.1.17), no gene assigned.
- S + Dethiobiotin → 2 H+ + BIOT in the cytosol. biotin synthase (EC 2.8.1.6), no gene assigned.
- AIR → Phosphate + Glycolaldehyde + Toxopyrimidine in the cytosol. 4-amino-5-hydroxymethyl-2-methylpyrimidine synthetase, no gene assigned.
- S-Adenosyl-L-methionine + Cytosine → S-Adenosyl-homocysteine + H+ + 5-Methylcytosine in the cytosol. cytosine 5-methyltransferase (EC 2.1.1.37), no gene assigned.
- 2 H2O + Arabinan ⇌ 3 L-Arabinose in the cytosol. alpha-N-arabinofuranosidase (EC 3.2.1.55), no gene assigned.
- H2O + 1,4-beta-D-Xylan ⇌ Xylose in the cytosol. xylan 1,4-beta-xylosidase (EC 3.2.1.37), no gene assigned.
- ATP + CoA + Fatty acid (Iso-C16:1) → PPi + AMP + Iso-C16:1 CoA in the cytosol. fatty-acid--CoA ligase (Iso-C16:1) (EC 6.2.1.3), no gene assigned.
- ATP + CoA + Fatty acid (Anteiso-C17:1) → PPi + AMP + Anteiso-C17:1 CoA in the cytosol. fatty-acid--CoA ligase (anteiso-C17:1) (EC 6.2.1.3), no gene assigned.
- ATP + CoA + Fatty acid (Iso-C17:1) → PPi + AMP + Iso-C17:1 CoA in the cytosol. fatty-acid--CoA ligase (Iso-C17:1) (EC 6.2.1.3), no gene assigned.
- H2O + CMP + H+ → NH3 + UMP in the cytosol. dCMP deaminase (CMP) (EC 3.5.4.12), no gene assigned.
- NAD + GTP → NADP + GDP in the cytosol. NAD kinase (GTP) (EC 2.7.1.23), no gene assigned.
- NAD + dGTP → NADP + dGDP in the cytosol. NAD kinase (dGTP) (EC 2.7.1.23), no gene assigned.
- NAD + TTP → NADP + dTDP in the cytosol. NAD kinase (dTTP) (EC 2.7.1.23), no gene assigned.
- H2O + ATP + Cbl ⇌ Phosphate + PPi + Calomide in the cytosol. cob(I)alamin adenosyltransferase (EC 2.5.1.17), no gene assigned.
- H2O + Phosphatidylglycerophosphate → Phosphate + H+ + Phospatidylglycerol (Ecoli) in the cytosol. Phosphatidylglycerol phosphate phosphatase (Ecoli) (EC 3.1.3.27), no gene assigned.
- 45 CDPglycerol + N-Acetyl-beta-D-mannosaminyl-1,4-N-acetyl-D- glucosaminyldiphosphoundecaprenol → 45 CMP + Prenol-45n teichoic acid in the cytosol. CDP-glycerol:poly(glycerophosphate) glycerophosphotransferase (EC 2.7.8.12), no gene assigned.
- CO2 + Diisoheptadecanoylphosphatidylethanolamine → 2 H+ + Diisoheptadecanoylphosphatidylserine in the cytosol. isoheptadecanoyl-phosphatidylserine decarboxylase (EC 4.1.1.65), no gene assigned.
- CO2 + Dianteisoheptadecanoylphosphatidylethanolamine → 2 H+ + Dianteisoheptadecanoylphosphatidylserine in the cytosol. anteisoheptadecanoyl-phosphatidylserine decarboxylase (EC 4.1.1.65), no gene assigned.
- CO2 + Diisotetradecanoylphosphatidylethanolamine → 2 H+ + Diisotetradecanoylphosphatidylserine in the cytosol. isotetradecanoyl-phosphatidylserine decarboxylase (EC 4.1.1.65), no gene assigned.
- CO2 + Diisopentadecanoylphosphatidylethanolamine → 2 H+ + Diisopentadecanoylphosphatidylserine in the cytosol. isopentadecanoyl-phosphatidylserine decarboxylase (EC 4.1.1.65), no gene assigned.
- CO2 + Dianteisopentadecanoylphosphatidylethanolamine → 2 H+ + Dianteisopentadecanoylphosphatidylserine in the cytosol. anteisopentadecanoyl-phosphatidylserine decarboxylase (EC 4.1.1.65), no gene assigned.
- CO2 + Diisohexadecanoylphosphatidylethanolamine → 2 H+ + Diisohexadecanoylphosphatidylserine in the cytosol. isohexadecanoyl-phosphatidylserine decarboxylase (EC 4.1.1.65), no gene assigned.
- ATP + 1,2-Diisoheptadecanoyl-sn-glycerol → ADP + 1,2-diisoheptadecanoyl-sn-glycerol 3-phosphate in the cytosol. isoheptadecanoyl-Diacylglycerol kinase (EC 2.7.1.107), no gene assigned.
- ATP + 1,2-Dianteisoheptadecanoyl-sn-glycerol → ADP + 1,2-dianteisoheptadecanoyl-sn-glycerol 3-phosphate in the cytosol. anteisoheptadecanoyl-Diacylglycerol kinase (EC 2.7.1.107), no gene assigned.
- ATP + 1,2-Diisotetradecanoyl-sn-glycerol → ADP + 1,2-diisotetradecanoyl-sn-glycerol 3-phosphate in the cytosol. isotetradecanoyl-Diacylglycerol kinase (EC 2.7.1.107), no gene assigned.
- ATP + 1,2-Diisopentadecanoyl-sn-glycerol → ADP + 1,2-diisopentadecanoyl-sn-glycerol 3-phosphate in the cytosol. isopentadecanoyl-Diacylglycerol kinase (EC 2.7.1.107), no gene assigned.
- ATP + 1,2-Dianteisopentadecanoyl-sn-glycerol → ADP + 1,2-dianteisopentadecanoyl-sn-glycerol 3-phosphate in the cytosol. anteisopentadecanoyl-Diacylglycerol kinase (EC 2.7.1.107), no gene assigned.
- ATP + 1,2-Diisohexadecanoyl-sn-glycerol → ADP + 1,2-diisohexadecanoyl-sn-glycerol 3-phosphate in the cytosol. isohexadecanoyl-Diacylglycerol kinase (EC 2.7.1.107), no gene assigned.
- 24 CDPglycerol + Diglucosyl-1,2 dipalmitoylglycerol → 24 CMP + Palmitoyllipoteichoic acid (n=24), linked, unsubstituted in the cytosol. palmitoyl-lipoteichoic acid synthesis (n=24), linked, unsubstituted (EC 2.7.8.12), no gene assigned.
- 24 CDPglycerol + Diglucosyl-1,2 dimyristoylglycerol → 24 CMP + Myristoyllipoteichoic acid (n=24), linked, unsubstituted in the cytosol. myristoyl-lipoteichoic acid synthesis (n=24), linked, unsubstituted (EC 2.7.8.12), no gene assigned.
- 24 CDPglycerol + Diglucosyl-1,2 distearoylglycerol → 24 CMP + Stearoyllipoteichoic acid (n=24), linked, unsubstituted in the cytosol. stearoyl-lipoteichoic acid synthesis (n=24), linked, unsubstituted (EC 2.7.8.12), no gene assigned.
- 24 CDPglycerol + Diglucosyl-1,2 diisoheptadecanoylglycerol → 24 CMP + Isoheptadecanoyllipoteichoic acid (n=24), linked, unsubstituted in the cytosol. isoheptadecanoyl-lipoteichoic acid synthesis (n=24), linked, unsubstituted (EC 2.7.8.12), no gene assigned.
- 24 CDPglycerol + Diglucosyl-1,2 dianteisoheptadecanoylglycerol → 24 CMP + Anteisoheptadecanoyllipoteichoic acid (n=24), linked, unsubstituted in the cytosol. anteisoheptadecanoyl-lipoteichoic acid synthesis (n=24), linked, unsubstituted (EC 2.7.8.12), no gene assigned.
- 24 CDPglycerol + Diglucosyl-1,2 diisotetradecanoylglycerol → 24 CMP + Isotetradecanoyllipoteichoic acid (n=24), linked, unsubstituted in the cytosol. isotetradecanoyl-lipoteichoic acid synthesis (n=24), linked, unsubstituted (EC 2.7.8.12), no gene assigned.
- 24 CDPglycerol + Diglucosyl-1,2 diisopentadecanoylglycerol → 24 CMP + Isopentadecanoyllipoteichoic acid (n=24), linked, unsubstituted in the cytosol. isopentadecanoyl-lipoteichoic acid synthesis (n=24), linked, unsubstituted (EC 2.7.8.12), no gene assigned.
- 24 CDPglycerol + Diglucosyl-1,2 dianteisopentadecanoylglycerol → 24 CMP + Anteisopentadecanoyllipoteichoic acid (n=24), linked, unsubstituted in the cytosol. anteisopentadecanoyl-lipoteichoic acid synthesis (n=24), linked, unsubstituted (EC 2.7.8.12), no gene assigned.
- 24 CDPglycerol + Diglucosyl-1,2 diisohexadecanoylglycerol → 24 CMP + Isohexadecanoyllipoteichoic acid (n=24), linked, unsubstituted in the cytosol. isohexadecanoyl-lipoteichoic acid synthesis (n=24), linked, unsubstituted (EC 2.7.8.12), no gene assigned.
- ATP + CoA + H+ + fa1 → PPi + AMP + Iso-C14:0 CoA in the cytosol. fatty-acid--CoA ligase (Iso-C14:0) (EC 6.2.1.3), no gene assigned.
- ATP + CoA + H+ + fa4 → PPi + AMP + Anteiso-C15:0 CoA in the cytosol. fatty-acid--CoA ligase (anteiso-C15:0) (EC 6.2.1.3), no gene assigned.
- ATP + CoA + H+ + fa3 → PPi + AMP + Iso-C15:0 CoA in the cytosol. fatty-acid--CoA ligase (Iso-C15:0) (EC 6.2.1.3), no gene assigned.
- ATP + CoA + H+ + fa6 → PPi + AMP + Iso-C16:0 CoA in the cytosol. fatty-acid--CoA ligase (Iso-C16:0) (EC 6.2.1.3), no gene assigned.
- ATP + CoA + H+ + fa12 → PPi + AMP + Anteiso-C17:0 CoA in the cytosol. fatty-acid--CoA ligase (anteiso-C17:0) (EC 6.2.1.3), no gene assigned.
- ATP + CoA + H+ + fa11 → PPi + AMP + Iso-C17:0 CoA in the cytosol. fatty-acid--CoA ligase (Iso-C17:0) (EC 6.2.1.3), no gene assigned.
- S-Adenosyl-L-methionine + tRNA guanine → S-Adenosyl-homocysteine + H+ + tRNA containing N1-methylguanine in the cytosol. S-Adenosyl-L-methionine:tRNA (guanine-N1-)-methyltransferase (EC 2.1.1.31), no gene assigned.
- S-Adenosyl-L-methionine + tRNA guanine → S-Adenosyl-homocysteine + tRNA containing N7-methylguanine in the cytosol. S-Adenosyl-L-methionine:tRNA (guanine-N7-)-methyltransferase (EC 2.1.1.33), no gene assigned.
- NAD + 4-(Phosphonooxy)-threonine ⇌ NADH + CO2 + 3-Amino-2-oxopropyl phosphate in the cytosol. 4-(phosphonooxy)threonine:NAD oxidoreductase (EC 1.1.1.262), no gene assigned.
- Fe2+ + Protoporphyrin ⇌ Heme + 2 H+ in the cytosol. ferrochelatase, no gene assigned.
- PPi + AICAR ⇌ PRPP + C04051 in the cytosol. adenine phosphoribosyltransferase (EC 2.4.2.7), no gene assigned.
- H2O + Crotonyl-CoA ⇌ 3-Hydroxybutyryl-CoA in the cytosol. 3-Hydroxybutyryl-CoA-hydratase, no gene assigned.
- NAD + 3-Hydroxybutyryl-CoA ⇌ NADH + H+ + Acetoacetyl-CoA in the cytosol. 3-Hydroxybutyryl-CoA-reductase, no gene assigned.
- L-Lactate + Menaquinone 7 → Pyruvate + mql7 in the cytosol. L-Lactate dehydrogenase (menaquinone-7) (EC 1.1.2.3), no gene assigned.
- L-Lactate + methylmenaquinone 7 → Pyruvate + methymenaquinol 7 in the cytosol. L-Lactate dehydrogenase (methylmenaquinone-7) (EC 1.1.2.3), no gene assigned.
- L-Proline + Ubiquinone-8 → H+ + 1-Pyrroline-5-carboxylate + Ubiquinol-8 in the cytosol. proline oxidase (EC 1.5.1.2), no gene assigned.
- 4-Aminobutanal + 1,3-Propanediamine + FADH2 → H2O + FAD + Spermidine in the cytosol. Spermidine dehydrogenase, no gene assigned.
- 2 Undecaprenyl-diphospho-N-acetylmuramoyl--N-acetylglucosamine-L-ala-D-glu-meso-2-6-diaminopimeloyl-D-ala-D-ala → 2 H+ + 2 Bactoprenyl diphosphate + two linked disacharide pentapeptide murein units (uncrosslinked, middle of chain) in the cytosol. Peptidoglycan subunit synthesis, no gene assigned.
- ATP + N-Acetyl-D-hexosamine ⇌ ADP + N-Acetyl-alpha-D-hexosamine 1-phosphate in the cytosol. ATP:N-acetyl-D-hexosamine 1-phosphotransferase (EC 2.7.1.162), no gene assigned.
- FAD + GLCN ⇌ FADH2 + 2-Keto-D-gluconic acid in the cytosol. D-Gluconate:(acceptor) 2-oxidoreductase (EC 1.1.99.3), no gene assigned.
- ATP + tRNA uridine + C15812 ⇌ PPi + AMP + C15811 + tRNA containing s2U in the cytosol. [enzyme]-S-sulfanylcysteine:tRNA-uridine sulfurtransferase(ATP-hydrolysing) (EC 2.8.1.4), no gene assigned.
- ATP + Protein tyrosine → ADP + Protein tyrosine phosphate in the cytosol. ATP:[protein]-L-tyrosine O-phosphotransferase (receptor-type) (EC 2.7.10.1, 2.7.10.2, 2.7.12.1, 2.7.12.2), no gene assigned.
- H2O + Protein tyrosine phosphate → Phosphate + H+ + Protein tyrosine in the cytosol. Protein-tyrosine-phosphate phosphohydrolase (EC 3.1.3.48), no gene assigned.